Amino sugar and nucleotide sugar metabolism in Lactobacillus johnsonii
Subsystem of Lactobacillus johnsonii strain UBA1153 (Tjmoutinho/Lactobacillus), a genome-scale metabolic model of Lactobacillus johnsonii. It holds 14 reactions and 12 genes.
The model file names no subsystems; reactions are grouped by the subsystem or pathway that their identifiers have in BiGG, VMH, KEGG or MetaCyc, so a group may be only a fragment of its pathway.

1. CDP-3,6-dideoxy-D-glucose 2-epimerase (rxn02975_c), EC 5.1.3.10
   CDPparatose <=> CDPtyvelose  (cytosol)
   Genes: 33959_._344_._peg_._1623

2. N-Acetyl-D-glucosamine-6-phosphate amidohydrolase (rxn01484_c), EC 3.5.1.25
   H2O + N-Acetyl-D-glucosamine 6-phosphate <=> Acetate + D-Glucosamine phosphate  (cytosol)
   Genes: 33959_._344_._peg_._66

3. D-glucosamine-6-phosphate aminohydrolase (ketol isomerizing) (rxn00552_c), EC 3.5.99.6
   H2O + D-Glucosamine phosphate => NH3 + D-fructose-6-phosphate  (cytosol)
   Genes: 33959_._344_._peg_._388

4. D-Glucosamine 1-phosphate 1,6-phosphomutase (rxn01485_c), EC 5.4.2.10
   D-Glucosamine1-phosphate <=> D-Glucosamine phosphate  (cytosol)
   Genes: 33959_._344_._peg_._1284

5. N-Acetyl-D-glucosamine 6-phosphate 2-epimerase (rxn01506_c), EC 5.1.3.9
   N-Acetyl-D-glucosamine 6-phosphate <=> N-Acetylmannosamine 6-phosphate  (cytosol)
   Genes: 33959_._344_._peg_._733

6. ATP:N-acyl-D-mannosamine 6-phosphotransferase (rxn01951_c), EC 2.7.1.60
   ATP + N-Acetyl-D-mannosamine <=> ADP + H+ + N-Acetylmannosamine 6-phosphate  (cytosol)
   Genes: 33959_._344_._peg_._151

7. UDP-N-acetylmuramate:NADP+ oxidoreductase (rxn02285_c), EC 1.1.1.158, 1.3.1.98
   NADP + UDP-MurNAc <=> NADPH + H+ + UDP-N-acetylglucosamine enolpyruvate  (cytosol)
   Genes: 33959_._344_._peg_._1277

8. Phosphoenolpyruvate:UDP-N-acetyl-D-glucosamine 1-carboxyvinyl-transferase (rxn00461_c), EC 2.5.1.7
   UDP-N-acetylglucosamine + Phosphoenolpyruvate <=> Phosphate + UDP-N-acetylglucosamine enolpyruvate  (cytosol)
   Genes: 33959_._344_._peg_._180

9. Acetyl-CoA:D-glucosamine-1-phosphate N-acetyltransferase (rxn03638_c), EC 2.3.1.157
   Acetyl-CoA + D-Glucosamine1-phosphate => CoA + H+ + N-Acetyl-D-glucosamine1-phosphate  (cytosol)
   Genes: 33959_._344_._peg_._164 and 33959_._344_._peg_._164

10. UTP:N-acetyl-alpha-D-glucosamine-1-phosphate uridylyltransferase (rxn00293_c), EC 2.7.7.23
   UTP + N-Acetyl-D-glucosamine1-phosphate <=> PPi + UDP-N-acetylglucosamine  (cytosol)
   Genes: 33959_._344_._peg_._164 and 33959_._344_._peg_._164

11. UDP-N-acetyl-D-glucosamine 2-epimerase (rxn00292_c), EC 3.2.1.183, 5.1.3.14
   H2O + UDP-N-acetylglucosamine => UDP + N-Acetyl-D-mannosamine  (cytosol)
   Genes: 33959_._344_._peg_._1623

12. UDP-N-acetyl-D-glucosamine 4-epimerase (rxn00295_c), EC 5.1.3.2, 5.1.3.7
   UDP-N-acetylglucosamine <=> UDP-N-acetyl-D-galactosamine  (cytosol)
   Genes: 33959_._344_._peg_._48 or 33959_._344_._peg_._773

13. UDP-N-acetyl-D-glucosamine 2-epimerase (rxn00297_c), EC 5.1.3.14
   UDP-N-acetylglucosamine <=> UDP-N-acetyl-D-mannosamine  (cytosol)
   Genes: 33959_._344_._peg_._1623

14. ATP:D-galacturonate 1-phosphotransferase (rxn01455_c), EC 2.7.1.44
   ATP + D-Galacturonate <=> ADP + H+ + D-Galacturonate 1-phosphate  (cytosol)
   Genes: 33959_._344_._peg_._910

Genes: 33959_._344_._peg_._1623, 33959_._344_._peg_._48, 33959_._344_._peg_._773, 33959_._344_._peg_._66, 33959_._344_._peg_._151, 33959_._344_._peg_._388, 33959_._344_._peg_._733, 33959_._344_._peg_._1277, 33959_._344_._peg_._180, 33959_._344_._peg_._164, 33959_._344_._peg_._910, 33959_._344_._peg_._1284